SRR9220193.asm1 (Gibbons-Lab/2021_microbiome_course_data): Pyrimidine catabolism
Organism: an organism or community that the file does not name
6 reactions and 2 genes.
The model file names no subsystems; reactions are grouped by the subsystem or pathway that their identifiers have in BiGG, VMH, KEGG or MetaCyc, so a group may be only a fragment of its pathway.

reaction | equation | compartment | EC | gene rule | PMID
DHPM1: Dihydropyrimidinase (5,6-dihydrouracil) | 5,6-dihydrouracil + H2O => N-Carbamoyl-beta-alanine + H+ | cytosol | 3.5.2.2 | k141_23_35 | -
UPPN: B-ureidopropionase | N-Carbamoyl-beta-alanine + H2O + 2 H+ => Beta-Alanine + CO2 + Ammonium | cytosol | 3.5.1.6 | - | -
DHPM2: Dihydropyrimidinase (dihydrothymine) | 5,6-Dihydrothymine + H2O => 3-Ureidoisobutyrate + H+ | cytosol | 3.5.2.2 | k141_23_35 | -
BUP2: Beta-ureidopropionase (D-3-amino-isobutanoate forming) | 3-Ureidoisobutyrate + H2O + 2 H+ => D-3-Amino-isobutanoate + CO2 + Ammonium | cytosol | - | - | -
DURAD: Dihydrouracil dehydrogenase (NADP) | 5,6-dihydrouracil + Nicotinamide adenine dinucleotide phosphate <=> H+ + Nicotinamide adenine dinucleotide phosphate - reduced + Uracil | cytosol | 1.3.1.2 | k141_62_6 | -
DURAD2: Dihydrothymin dehydrogenase (NADP) | 5,6-Dihydrothymine + Nicotinamide adenine dinucleotide phosphate <=> H+ + Nicotinamide adenine dinucleotide phosphate - reduced + Thymine | cytosol | 1.3.1.2 | k141_62_6 | -